Propanoate metabolism in Limosilactobacillus reuteri
Subsystem of Lactobacillus reuteri strain 105w (Tjmoutinho/Lactobacillus), a genome-scale metabolic model of Limosilactobacillus reuteri. It holds 8 reactions and 10 genes.
The model file names no subsystems; reactions are grouped by the subsystem or pathway that their identifiers have in BiGG, VMH, KEGG or MetaCyc, so a group may be only a fragment of its pathway.

1. (S)-2-Methyl-3-oxopropanoyl-CoA:pyruvate carboxyltransferase (rxn00678_c), EC 2.1.3.1
   Pyruvate + D-methylmalonyl-CoA ⇌ Oxaloacetate + Propionyl-CoA  (cytosol)
   Genes: 1598_._339_._peg_._541

2. Malonyl-CoA:pyruvate carboxytransferase (rxn00258_c), EC 2.1.3.1
   Pyruvate + Malonyl-CoA ⇌ Acetyl-CoA + Oxaloacetate  (cytosol)
   Genes: 1598_._339_._peg_._541

3. propanoyl-CoA:phosphate propanoyltransferase (rxn00670_c), EC 2.3.1.-, 2.3.1.222, 2.3.1.8
   Phosphate + Propionyl-CoA ⇌ CoA + Propionyl phosphate  (cytosol)
   Genes: 1598_._339_._peg_._765

4. ATP:propanoate phosphotransferase (rxn00985_c), EC 2.7.2.1, 2.7.2.15
   ATP + Propionate ⇌ ADP + Propionyl phosphate  (cytosol)
   Genes: 1598_._339_._peg_._989

5. 3-oxopropanoate:NADP+ oxidoreductase (CoA-malonylating) (rxn00532_c), EC 1.2.1.-, 1.2.1.18, 1.2.1.75
   NADP + CoA + 3-Oxopropanoate ⇌ NADPH + H+ + Malonyl-CoA  (cytosol)
   Genes: 1598_._339_._peg_._695

6. Propane-1,3-diol:NAD+ 1-oxidoreductase (rxn01710_c), EC 1.1.1.1, 1.1.1.202
   NADH + H+ + Propanal ⇌ NAD + Optal  (cytosol)
   Genes: 1598_._339_._peg_._1105

7. 2-Hydroxybutyrate:NAD+ oxidoreductase (rxn00741_c), EC 1.1.1.27
   NAD + 2-Hydroxybutyrate ⇌ NADH + H+ + 2-Oxobutyrate  (cytosol)
   Genes: 1598_._339_._peg_._1008 or 1598_._339_._peg_._1214 or 1598_._339_._peg_._126 or 1598_._339_._peg_._1321 or 1598_._339_._peg_._1534

8. propanoyl-CoA:formate C-propanoyltransferase (rxn04794_c), EC 2.3.1.-, 2.3.1.54
   CoA + 2-Oxobutyrate → Formate + Propionyl-CoA  (cytosol)

Genes: 1598_._339_._peg_._541, 1598_._339_._peg_._695, 1598_._339_._peg_._765, 1598_._339_._peg_._989, 1598_._339_._peg_._1105, 1598_._339_._peg_._1008, 1598_._339_._peg_._1214, 1598_._339_._peg_._126, 1598_._339_._peg_._1321, 1598_._339_._peg_._1534